A KEGG organism pathway
Organism: Synechococcus sp. NIES-970 (Prokaryotes > Bacteria > Cyanobacteriota > Picosynechococcus)
Projected from a reference pathway through KEGG orthologs, so not all of it need apply to this organism.
Only part of this genome's gene assignments is listed here.

## Reactions
  UDP-N-acetyl-alpha-D-glucosamine => UDP-3-O-(3-hydroxytetradecanoyl)-N-acetylglucosamine. (3R)-3-Hydroxytetradecanoyl-[acyl-carrier protein] + UDP-N-acetyl-alpha-D-glucosamine <=> Acyl-carrier protein + UDP-3-O-(3-hydroxytetradecanoyl)-N-acetylglucosamine (R04567, EC 2.3.1.129). Catalysed by UDP-N-acetylglucosamine acyltransferase: lpxA (NIES970_27050).
  UDP-3-O-(3-hydroxytetradecanoyl)-N-acetylglucosamine => UDP-3-O-(3-hydroxytetradecanoyl)-D-glucosamine. UDP-3-O-(3-hydroxytetradecanoyl)-N-acetylglucosamine + H2O <=> UDP-3-O-(3-hydroxytetradecanoyl)-D-glucosamine + Acetate (R04587, EC 3.5.1.108). Catalysed by UDP-3-O-[3-hydroxymyristoyl] N-acetylglucosamine deacetylase: lpxC (NIES970_08780).
  UDP-3-O-(3-hydroxytetradecanoyl)-D-glucosamine => UDP-2,3-bis(3-hydroxytetradecanoyl)glucosamine. UDP-3-O-(3-hydroxytetradecanoyl)-D-glucosamine + (3R)-3-Hydroxytetradecanoyl-[acyl-carrier protein] <=> UDP-2,3-bis(3-hydroxytetradecanoyl)glucosamine + Acyl-carrier protein (R04550, EC 2.3.1.191). Catalysed by UDP-3-O-[3-hydroxymyristoyl] glucosamine N-acyltransferase: lpxD (NIES970_11170).
  UDP-2,3-bis(3-hydroxytetradecanoyl)glucosamine + Lipid X => Lipid A disaccharide. UDP-2,3-bis(3-hydroxytetradecanoyl)glucosamine + Lipid X <=> UDP + Lipid A disaccharide (R04606, EC 2.4.1.182). Catalysed by lipid-A-disaccharide synthase: lpxB_2 (NIES970_27040).

This pathway is Lipopolysaccharide biosynthesis - Synechococcus sp. NIES-970.
KEGG pathway synn00540
Class: Metabolism > Glycan biosynthesis and metabolism
